Dickeya_0 (cgj-tang/MAMBO_MCMC_run): Pyruvate metabolism
Organism: Dickeya parazeae Ech586
14 reactions and 16 genes.
The model file names no subsystems; reactions are grouped by the subsystem or pathway that their identifiers have in BiGG, VMH, KEGG or MetaCyc, so a group may be only a fragment of its pathway.

1. S lactate acetaldehyde lyase formate forming, EC 4.1.2.36
   L-Lactate <=> Formate + Acetaldehyde  (cytosol_0)
   Genes: fig|590409.4.peg.634

2. Acetyl-CoA:formate C-acetyltransferase, EC 2.3.1.54
   Acetyl-CoA + Formate <=> CoA + Pyruvate  (cytosol_0)
   Genes: (fig|590409.4.peg.2301) or (fig|590409.4.peg.2303)

3. Lactate ferricytochrome c 2 oxidoreductase, EC 1.1.2.4
   2 Cytochrome c3+ + D-Lactate <=> Pyruvate + 2 H+ + 2 Cytochrome c2+  (cytosol_0)
   Genes: fig|590409.4.peg.1750

4. ATP:pyruvate,water phosphotransferase, EC 2.7.9.2
   H2O + ATP + Pyruvate => Phosphate + AMP + Phosphoenolpyruvate + 3 H+  (cytosol_0)
   Genes: (fig|590409.4.peg.1656) or (fig|590409.4.peg.1843)

5. phosphate oxaloacetate carboxy lyase adding phosphatephosphoenolpyruvate forming, EC 4.1.1.31
   Phosphate + Oxaloacetate + H+ <=> H2O + CO2 + Phosphoenolpyruvate  (cytosol_0)
   Genes: fig|590409.4.peg.185

6. Lactate NAD oxidoreductase, EC 1.1.1.28
   NAD + D-Lactate <=> NADH + Pyruvate + H+  (cytosol_0)
   Genes: (fig|590409.4.peg.1750) or (fig|590409.4.peg.1750)

7. S Lactoylglutathione hydrolase, EC 3.1.2.6
   H2O + (R)-S-Lactoylglutathione => GSH + H+ + D-Lactate  (cytosol_0)
   Genes: fig|590409.4.peg.3170

8. S Lactoylglutathione methylglyoxal lyase isomerizing, EC 4.4.1.5
   (R)-S-Lactoylglutathione <=> GSH + 2-Oxopropanal  (cytosol_0)
   Genes: fig|590409.4.peg.1682

9. acetyl CoA glyoxylate C acetyltransferase thioester hydrolysing carboxymethyl forming, EC 2.3.3.9, 4.1.3.2
   H2O + Acetyl-CoA + Glyoxalate => CoA + H+ + L-Malate  (cytosol_0)
   Genes: fig|590409.4.peg.3727

10. (S)-Malate:(acceptor) oxidoreductase, EC 1.1.5.4
   FAD + H+ + L-Malate <=> Oxaloacetate + FADH2  (cytosol_0)
   Genes: fig|590409.4.peg.2818

11. S malate NAD oxidoreductase decarboxylating, EC 1.1.1.38, 1.1.1.39
   NAD + L-Malate => NADH + CO2 + Pyruvate  (cytosol_0)
   Genes: fig|590409.4.peg.2514

12. (S)-Malate:NADP+ oxidoreductase(oxaloacetate-decarboxylating), EC 1.1.1.40
   NADP + L-Malate => NADPH + CO2 + Pyruvate  (cytosol_0)
   Genes: fig|590409.4.peg.800

13. diphosphate acetate phosphotransferase, EC 2.7.2.12
   PPi + Acetate <=> Phosphate + Acetylphosphate  (cytosol_0)
   Genes: (fig|590409.4.peg.398) or (fig|590409.4.peg.397)

14. Acetyl phosphate phosphohydrolase, EC 3.6.1.7
   H2O + Acetylphosphate => Phosphate + Acetate + H+  (cytosol_0)
   Genes: fig|590409.4.peg.2999

Genes: fig|590409.4.peg.2818, fig|590409.4.peg.1750, fig|590409.4.peg.1656, fig|590409.4.peg.1843, fig|590409.4.peg.185, fig|590409.4.peg.2514, fig|590409.4.peg.398, fig|590409.4.peg.397, fig|590409.4.peg.2999, fig|590409.4.peg.800, fig|590409.4.peg.634, fig|590409.4.peg.3170, fig|590409.4.peg.2301, fig|590409.4.peg.2303, fig|590409.4.peg.3727, fig|590409.4.peg.1682